981333.9 (emmamglass/ProbioticsAndWomensHealth): Fatty acid biosynthesis
Organism: Acinetobacter parvus DSM 16617 = CIP 108168
42 reactions and 19 genes.
The model file names no subsystems; reactions are grouped by the subsystem or pathway that their identifiers have in BiGG, VMH, KEGG or MetaCyc, so a group may be only a fragment of its pathway.
Gene identifiers with a prefix, such as bbe:BBR47_22080, appear to be sequence matches in KEGG and can belong to other species.

1. (3R)-3-Hydroxypalmitoyl-[acyl-carrier-protein]:NADP+ oxidoreductase, EC 1.1.1.100, 2.3.1.85, 2.3.1.86
   R-3-hydroxypalmitoyl-acyl-carrierprotein- + NADP + 2 H+ <=> 3-oxohexadecanoyl-acp + NADPH  (cytosol)
   Genes: bbe:BBR47_22080 or dwd:DSCW_59070 or ajn:BVL33_05740 or kol:Kole_0050 or ajn:BVL33_05765 or rhoz:GXP67_27180 or ajn:BVL33_11700

2. 3-oxoacyl-[acyl-carrier-protein] synthase, EC 2.3.1.179, 2.3.1.180, 2.3.1.41
   Myristoyl-ACP + Malonyl-acyl-carrierprotein- <=> CO2 + 3-oxohexadecanoyl-acp + ACP  (cytosol)
   Genes: ads:FPL17_09940

3. FabD, EC 2.3.1.39, 2.3.1.85, 2.3.1.86
   Malonyl-CoA + ACP + H+ <=> CoA + Malonyl-acyl-carrierprotein-  (cytosol)
   Genes: ajn:BVL33_05735

4. 3-oxo-hexanoyl-[acyl-carrier protein] synthase, EC 2.3.1.179, 2.3.1.180, 2.3.1.41
   Butyryl-ACP + Malonyl-acyl-carrierprotein- <=> CO2 + 3-Oxohexanoyl-[acp] + ACP  (cytosol)
   Genes: ads:FPL17_09940

5. 3-Hydroxyhexanoyl-[Acyl-Carrier Protein] Reductase, EC 1.1.1.100, 2.3.1.85, 2.3.1.86
   D-3-Hydroxyhexanoyl-[acp] + NADP <=> 3-Oxohexanoyl-[acp] + NADPH  (cytosol)
   Genes: bbe:BBR47_22080 or dwd:DSCW_59070 or ajn:BVL33_05740 or kol:Kole_0050 or ajn:BVL33_05765 or rhoz:GXP67_27180 or ajn:BVL33_11700

6. 3-oxo-decanoyl-[acyl-carrier protein] synthase, EC 2.3.1.179, 2.3.1.180, 2.3.1.41
   Octanoyl-ACP + Malonyl-acyl-carrierprotein- <=> CO2 + 3-oxodecanoyl-acp + ACP  (cytosol)
   Genes: ads:FPL17_09940

7. (3R)-3-Hydroxydecanoyl-[acyl-carrier-protein]:NADP+ oxidoreductase, EC 1.1.1.100, 2.3.1.85, 2.3.1.86
   (R)-3-Hydroxydecanoyl-[acyl-carrier protein] + NADP <=> 3-oxodecanoyl-acp + NADPH + H+  (cytosol)
   Genes: bbe:BBR47_22080 or dwd:DSCW_59070 or ajn:BVL33_05740 or kol:Kole_0050 or ajn:BVL33_05765 or rhoz:GXP67_27180 or ajn:BVL33_11700

8. Beta-Ketoacyl-Acp Synthetase, EC 2.3.1.179, 2.3.1.180, 2.3.1.41
   Dodecanoyl-ACP + Malonyl-acyl-carrierprotein- <=> CO2 + 3-oxotetradecanoyl-acp + ACP  (cytosol)
   Genes: ads:FPL17_09940

9. 3-Oxo-Meristoyl-[Acyl-Carrier Protein] Reductase, EC 1.1.1.100, 2.3.1.85, 2.3.1.86
   HMA + NADP <=> 3-oxotetradecanoyl-acp + NADPH  (cytosol)
   Genes: bbe:BBR47_22080 or dwd:DSCW_59070 or ajn:BVL33_05740 or kol:Kole_0050 or ajn:BVL33_05765 or rhoz:GXP67_27180 or ajn:BVL33_11700

10. 3-oxo-octanoyl-[acyl-carrier protein] synthase, EC 2.3.1.179, 2.3.1.180, 2.3.1.41
   H+ + Hexanoyl-ACP + Malonyl-acyl-carrierprotein- <=> CO2 + 3-oxooctanoyl-acp + ACP  (cytosol)
   Genes: ads:FPL17_09940

11. (3R)-3-Hydroxyoctanoyl-[acyl-carrier-protein]:NADP+ oxidoreductase, EC 1.1.1.100, 2.3.1.85, 2.3.1.86
   (R)-3-Hydroxyoctanoyl-[acyl-carrier protein] + NADP <=> 3-oxooctanoyl-acp + NADPH + H+  (cytosol)
   Genes: bbe:BBR47_22080 or dwd:DSCW_59070 or ajn:BVL33_05740 or kol:Kole_0050 or ajn:BVL33_05765 or rhoz:GXP67_27180 or ajn:BVL33_11700

12. Acetoacetyl-[Acyl-Carrier Protein] Synthase, EC 2.3.1.179, 2.3.1.180, 2.3.1.41
   Acetyl-ACP + Malonyl-acyl-carrierprotein- <=> CO2 + Acetoacetyl-ACP + ACP  (cytosol)
   Genes: ads:FPL17_09940

13. (3R)-3-Hydroxybutanoyl-[acyl-carrier protein]:NADP+ oxidoreductase, EC 1.1.1.100, 2.3.1.85, 2.3.1.86
   (R)-3-Hydroxybutanoyl-[acyl-carrier protein] + NADP <=> Acetoacetyl-ACP + NADPH  (cytosol)
   Genes: bbe:BBR47_22080 or dwd:DSCW_59070 or ajn:BVL33_05740 or kol:Kole_0050 or ajn:BVL33_05765 or rhoz:GXP67_27180 or ajn:BVL33_11700

14. 3-oxo-dodecanoyl-[acyl-carrier protein] synthase, EC 2.3.1.179, 2.3.1.180, 2.3.1.41
   Decanoyl-ACP + Malonyl-acyl-carrierprotein- <=> CO2 + 3-oxododecanoyl-acp + ACP  (cytosol)
   Genes: ads:FPL17_09940

15. 3-Oxo-Dodecanoyl-[Acyl-Carrier Protein] Reductase, EC 1.1.1.100, 2.3.1.85, 2.3.1.86
   D-3-Hydroxydodecanoyl-[acp] + NADP <=> 3-oxododecanoyl-acp + NADPH  (cytosol)
   Genes: bbe:BBR47_22080 or dwd:DSCW_59070 or ajn:BVL33_05740 or kol:Kole_0050 or ajn:BVL33_05765 or rhoz:GXP67_27180 or ajn:BVL33_11700

16. 3-Oxoacyl-[Acyl-Carrier-Protein] Synthase Homolog, EC 2.3.1.-, 2.3.1.179, 2.3.1.41
   H+ + hexadecanoyl-acp + Malonyl-acyl-carrierprotein- <=> 3-Oxostearoyl-[acp] + CO2 + ACP  (cytosol)
   Genes: ads:FPL17_09940

17. Fatty-Acyl-Acp Hydrolase (N-C8:0), EC 3.1.2.-, 3.1.2.14
   H2O + Octanoyl-ACP <=> octanoate + H+ + ACP  (cytosol)
   Genes: cpat:CLPA_c39810

18. Fatty-Acyl-Acp Hydrolase (N-C10:0), EC 3.1.2.-, 3.1.2.14
   H2O + Decanoyl-ACP <=> Decanoate + H+ + ACP  (cytosol)
   Genes: cpat:CLPA_c39810

19. 3.1.2.21-RXN, EC 3.1.2.14
   H2O + Dodecanoyl-ACP <=> ddca + H+ + ACP  (cytosol)
   Genes: cpat:CLPA_c39810

20. ACCOACr, EC 6.4.1.2
   ATP + Acetyl-CoA + H2CO3 => ADP + Phosphate + H+ + Malonyl-CoA  (cytosol)
   Genes: ads:FPL17_06410 or ahl:AHTJS_07205 or ads:FPL17_11095 or ajn:BVL33_14500

21. C-acyltransferase(decarboxylating, oxoacyl- and enoyl-reducing), EC 1.3.1.9, 2.3.1.86
   Myristoyl-ACP + NAD <=> (2E)-Tetradecenoyl-[acp] + NADH + 2 H+  (cytosol)
   Genes: ajn:BVL33_04045

22. C-acyltransferase(decarboxylating, oxoacyl- and enoyl-reducing and, EC 1.3.1.10, 2.3.1.85
   NADP + Myristoyl-ACP <=> NADPH + 2 H+ + (2E)-Tetradecenoyl-[acp]  (cytosol)
   Genes: ajn:BVL33_04045

23. Fatty-Acid Synthase, EC 2.3.1.85, 2.3.1.86, 4.2.1.59
   HMA <=> H2O + (2E)-Tetradecenoyl-[acp]  (cytosol)
   Genes: ads:FPL17_06040

24. Fatty-Acid Synthase, EC 2.3.1.85, 2.3.1.86, 4.2.1.58
   (R)-3-Hydroxyoctanoyl-[acyl-carrier protein] <=> H2O + (2E)-Octenoyl-[acp]  (cytosol)
   Genes: ads:FPL17_06040

25. Enoyl-[Acyl-Carrier-Protein] Reductase (Nadph) (N-C8:0), EC 1.3.1.10, 1.3.1.39, 2.3.1.85
   (2E)-Octenoyl-[acp] + NADPH + H+ <=> Octanoyl-ACP + NADP  (cytosol)
   Genes: ajn:BVL33_04045

26. Trans Oct-2-Enoyl-[Acp] Reductase, EC 1.3.1.9, 2.3.1.86
   NAD + Octanoyl-ACP <=> NADH + H+ + (2E)-Octenoyl-[acp]  (cytosol)
   Genes: ajn:BVL33_04045

27. Fatty-Acid Synthase, EC 2.3.1.85, 2.3.1.86, 4.2.1.58
   D-3-Hydroxyhexanoyl-[acp] <=> H2O + (2E)-Hexenoyl-[acp]  (cytosol)
   Genes: ads:FPL17_06040

28. Enoyl-[Acyl-Carrier-Protein] Reductase (Nadph) (N-C6:0), EC 1.3.1.10, 1.3.1.39, 2.3.1.85
   (2E)-Hexenoyl-[acp] + NADPH + H+ <=> Hexanoyl-ACP + NADP  (cytosol)
   Genes: ajn:BVL33_04045

29. Trans Hex-2-Enoyl-[Acp]-Reductase, EC 1.3.1.9, 2.3.1.86
   NAD + Hexanoyl-ACP <=> NADH + H+ + (2E)-Hexenoyl-[acp]  (cytosol)
   Genes: ajn:BVL33_04045

30. Fatty-Acid Synthase, EC 2.3.1.85, 2.3.1.86, 4.2.1.58
   (R)-3-Hydroxydecanoyl-[acyl-carrier protein] <=> H2O + H+ + (2E)-Decenoyl-[acp]  (cytosol)
   Genes: ads:FPL17_06040

31. 2enoyl-acp reductase (c10:0), EC 1.3.1.9, 2.3.1.86
   Decanoyl-ACP + NAD <=> (2E)-Decenoyl-[acp] + NADH + 2 H+  (cytosol)
   Genes: ajn:BVL33_04045

32. Enoyl-[Acyl-Carrier-Protein] Reductase (Nadph) (N-C10:0), EC 1.3.1.10, 2.3.1.85
   NADPH + 2 H+ + (2E)-Decenoyl-[acp] <=> NADP + Decanoyl-ACP  (cytosol)
   Genes: ajn:BVL33_04045

33. Crotonoyl-[Acyl-Carrier-Protein] Hydratase, EC 4.2.1.58
   (R)-3-Hydroxybutanoyl-[acyl-carrier protein] <=> H2O + But-2-enoyl-[acyl-carrier protein]  (cytosol)
   Genes: ads:FPL17_06040

34. 2enoyl-acp reductase (c4:0), EC 1.3.1.9, 2.3.1.86
   Butyryl-ACP + NAD <=> But-2-enoyl-[acyl-carrier protein] + NADH + 2 H+  (cytosol)
   Genes: ajn:BVL33_04045

35. Enoyl-[Acyl-Carrier-Protein] Reductase (Nadph) (N-C4:0), EC 1.3.1.10
   NADPH + 2 H+ + But-2-enoyl-[acyl-carrier protein] <=> NADP + Butyryl-ACP  (cytosol)
   Genes: ajn:BVL33_04045

36. Fatty-Acid Synthase, EC 2.3.1.85, 2.3.1.86, 4.2.1.58
   D-3-Hydroxydodecanoyl-[acp] <=> H2O + (2E)-Dodecenoyl-[acp]  (cytosol)
   Genes: ads:FPL17_06040

37. Trans Dodec-2-Enoyl-[Acp] Reductase, EC 1.3.1.9, 2.3.1.86
   Dodecanoyl-ACP + NAD <=> (2E)-Dodecenoyl-[acp] + NADH + 2 H+  (cytosol)
   Genes: ajn:BVL33_04045

38. Enoyl-[Acyl-Carrier-Protein] Reductase (Nadph) (N-C12:0), EC 1.3.1.10, 1.3.1.39, 2.3.1.85
   NADPH + 2 H+ + (2E)-Dodecenoyl-[acp] <=> NADP + Dodecanoyl-ACP  (cytosol)
   Genes: ajn:BVL33_04045

39. Fatty-Acid Synthase, EC 2.3.1.85, 2.3.1.86, 4.2.1.61
   2 H+ + R-3-hydroxypalmitoyl-acyl-carrierprotein- <=> H2O + (2E)-Hexadecenoyl-[acp]  (cytosol)
   Genes: ads:FPL17_06040

40. Hexadecanoyl-[Acyl-Carrier Protein:Malonyl-Coa, EC 1.3.1.10, 2.3.1.85
   (2E)-Hexadecenoyl-[acp] + NADPH + H+ <=> hexadecanoyl-acp + NADP  (cytosol)
   Genes: ajn:BVL33_04045

41. 2enoyl-acp reductase (c16:0), EC 1.3.1.9, 2.3.1.86
   NAD + hexadecanoyl-acp <=> NADH + H+ + (2E)-Hexadecenoyl-[acp]  (cytosol)
   Genes: ajn:BVL33_04045

42. Acyl-Coenzyme A Ligase, EC 6.2.1.3
   ATP + CoA + Palmitate => PPi + AMP + H+ + Palmitoyl-CoA  (cytosol)
   Genes: bgm:CAL15_20670 or ajn:BVL33_00100 or rpe:RPE_2253